159 (SBRG/bigg_models): Lipopolysaccharide Biosynthesis Recycling
Organism: an organism or community that the file does not name
3 reactions and 6 genes.

1. Transport (cytoplasm to periplasm)
   undecaprenyl phosphate-4-amino-4-deoxy-L-arabinose [cytosol] -> undecaprenyl phosphate-4-amino-4-deoxy-L-arabinose [periplasm]

2. Phosphoethanolamine lipid IVa transport via vector periplasm to extracellular
   1' Phosphoethanolamin lipidIVa + periplasmic lipid A binding protein -> 1' Phosphoethanolamin lipidIVa  (periplasm)
   Genes: (SbBS512_E3569 and lptF and SbBS512_E4818) or (SbBS512_E3569 and lptF and SbBS512_E4818 and SbBS512_E3571)

3. Phosphoethanolamine lipid IVa transport via vector periplasm to extracellular
   1' Phosphoethanolamin lipidIVa [periplasm] -> periplasmic lipid A binding protein [periplasm] + 1' Phosphoethanolamin lipidIVa [extracellular]
   Genes: SbBS512_E0048 and SbBS512_E0610